Naphthalene degradation - Chryseobacterium sp. Y16C
KEGG pathway chrt00626
Organism: Chryseobacterium sp. Y16C (Prokaryotes > Bacteria > Bacteroidota > Chryseobacterium)
Genes are placed on KEGG's reference pathway by orthology. The organism may not use every step.
Only part of this genome's gene assignments is listed here.
Class: Metabolism > Xenobiotics biodegradation and metabolism

Reactions:
* 1-Hydroxymethylnaphthalene => 1-Naphthaldehyde. 1-Hydroxymethylnaphthalene + NAD+ <=> 1-Naphthaldehyde + NADH + H+ (R06917, EC 1.1.1.1). Catalysed by alcohol dehydrogenase, propanol-preferring: adhP (MKS83_08075).
* (2-Naphthyl)methanol => 2-Naphthaldehyde. (2-Naphthyl)methanol + NAD+ <=> 2-Naphthaldehyde + NADH + H+ (R06927, EC 1.1.1.1). Catalysed by alcohol dehydrogenase, propanol-preferring: adhP.
